filtered-Reactions.tbl (DriesClose/Validation-PaRMMoSaHN): incomplete reductive TCA cycle
Organism: an organism or community that the file does not name
10 reactions and 3 genes.

reaction | equation | compartment | EC | gene rule | PMID
(S)-malate hydro-lyase (fumarate-forming) | L-Malate <-> H2O + Fumarate | cytosol | 4.2.1.2 | KMAKEL_05965 | -
fumarate reductase | Fumarate + Menaquinol 8 -> Succinate + Menaquinone 8 | cytosol | 1.3.5.4 | KMAKEL_16890 | -
fumarate reductase complex (i.e. FRD, involved in anaerobic respiration, repressed in aerobic respiration) | Succinate + Ubiquinone-8 -> Fumarate + Ubiquinol-8 | cytosol | 1.3.5.1 | KMAKEL_16890 | -
fumarate reductase | Fumarate + 2-Demethylmenaquinol 8 -> Succinate + 2-Demethylmenaquinone 8 | cytosol | 1.3.5.4 | KMAKEL_16890 | -
Succinic dehydrogenase | Succinate + Ubiquinone-6 -> Fumarate + Ubiquinol-6 | cytosol | 1.3.5.1 | KMAKEL_16890 | -
succinate dehydrogenase (menaquinol 7:0 proton) | Fumarate [cytosol] + mql7 [extracellular space] <-> Succinate [cytosol] + Menaquinone 7 [extracellular space] | several | 1.3.5.4 | KMAKEL_16890 | -
succinate dehydrogenase (methylmenaquinol 7: 0proton) | Fumarate [cytosol] + methymenaquinol 7 [extracellular space] -> Succinate [cytosol] + methylmenaquinone 7 [extracellular space] | several | 1.3.5.4 | KMAKEL_16890 | -
pyruvate ferredoxin oxidoreductase | CO2 + H+ + Acetyl-CoA + 2 Reducedferredoxin <-> Pyruvate + CoA + 2 Oxidizedferredoxin | cytosol | 1.2.7.1, 1.2.7.2 | KMAKEL_18850 | -
PDH2 | Pyruvate + 2 H+ + CoA + FMN -> CO2 + Acetyl-CoA + FMNH2 | cytosol | 1.2.7.1, 1.2.7.2 | KMAKEL_18850 | -
2-oxobutanoate:ferredoxin 2-oxidoreductase (CoA-propionylating) | CoA + 2-Oxobutyrate + 2 Oxidizedferredoxin -> CO2 + H+ + Propionyl-CoA + 2 Reducedferredoxin | cytosol | 1.2.7.1, 1.2.7.2 | KMAKEL_18850 | -

Genes: KMAKEL_05965, KMAKEL_18850, KMAKEL_16890